# Pantothenate and CoA biosynthesis - Campylobacter lari CCUG 22395
KEGG pathway clq00770
Organism: Campylobacter lari CCUG 22395 (Prokaryotes > Bacteria > Campylobacterota > Campylobacter)
Genes are placed on KEGG's reference pathway by orthology. The organism may not use every step.
Class: Metabolism > Metabolism of cofactors and vitamins

Coenzyme A biosynthesis, pantothenate => CoA (module M00120, complete in this genome)
1) Pantothenate => D-4'-Phosphopantothenate. ATP + Pantothenate <=> ADP + D-4'-Phosphopantothenate (R03018, EC 2.7.1.33). Catalysed by type III pantothenate kinase: coaX (UPTC4110_0484).
2) D-4'-Phosphopantothenate => (R)-4'-Phosphopantothenoyl-L-cysteine. CTP + D-4'-Phosphopantothenate + L-Cysteine <=> CMP + Diphosphate + (R)-4'-Phosphopantothenoyl-L-cysteine (R04231, EC 6.3.2.5). Catalysed by phosphopantothenoylcysteine decarboxylase / phosphopantothenate---cysteine ligase: dfp (UPTC4110_0956).
3) (R)-4'-Phosphopantothenoyl-L-cysteine => Pantetheine 4'-phosphate. (R)-4'-Phosphopantothenoyl-L-cysteine <=> Pantetheine 4'-phosphate + CO2 (R03269, EC 4.1.1.36). Catalysed by phosphopantothenoylcysteine decarboxylase / phosphopantothenate---cysteine ligase: dfp.
4) Pantetheine 4'-phosphate <=> Dephospho-CoA. ATP + Pantetheine 4'-phosphate <=> Diphosphate + Dephospho-CoA (R03035, EC 2.7.7.3). Catalysed by pantetheine-phosphate adenylyltransferase: coaD (UPTC4110_0763).
5) Dephospho-CoA => CoA. ATP + Dephospho-CoA <=> ADP + CoA (R00130, EC 2.7.1.24). Catalysed by dephospho-CoA kinase: coaE (UPTC4110_0055).

Further reactions
- L-Valine <=> 3-Methyl-2-oxobutanoic acid. L-Valine + 2-Oxoglutarate <=> 3-Methyl-2-oxobutanoic acid + L-Glutamate (R01214, EC 2.6.1.42). Catalysed by branched-chain amino acid aminotransferase: ilvE (UPTC4110_1382).
- CoA + Apo-[acyl-carrier protein] => Acyl-carrier protein + Adenosine 3',5'-bisphosphate. CoA + Apo-[acyl-carrier protein] <=> Adenosine 3',5'-bisphosphate + Acyl-carrier protein (R01625, EC 2.7.8.7). Catalysed by holo-[acyl-carrier protein] synthase: acpS (UPTC4110_0276).
- Pyruvate => (S)-2-Acetolactate. (S)-2-Acetolactate + CO2 <=> 2 Pyruvate (R00226, EC 2.2.1.6). Catalysed by acetolactate synthase I/II/III large subunit: ilvI (UPTC4110_0832); acetolactate synthase I/III small subunit: ilvH (UPTC4110_0831).
- (S)-2-Acetolactate => (R)-2,3-Dihydroxy-3-methylbutanoate. (R)-2,3-Dihydroxy-3-methylbutanoate + NADP+ <=> (S)-2-Acetolactate + NADPH + H+ (R04439, EC 1.1.1.86). Catalysed by ketol-acid reductoisomerase: ilvC (UPTC4110_0925).
- (R)-2,3-Dihydroxy-3-methylbutanoate => 3-Methyl-2-oxobutanoic acid. (R)-2,3-Dihydroxy-3-methylbutanoate <=> 3-Methyl-2-oxobutanoic acid + H2O (R04441, EC 4.2.1.9). Catalysed by dihydroxy-acid dehydratase: ilvD (UPTC4110_1516).
- Pantetheine => Pantetheine 4'-phosphate. ATP + Pantetheine <=> ADP + Pantetheine 4'-phosphate (R02971, EC 2.7.1.33). Catalysed by type III pantothenate kinase: coaX.
- N-((R)-Pantothenoyl)-L-cysteine => (R)-4'-Phosphopantothenoyl-L-cysteine. ATP + N-((R)-Pantothenoyl)-L-cysteine <=> ADP + (R)-4'-Phosphopantothenoyl-L-cysteine (R04391, EC 2.7.1.33). Catalysed by type III pantothenate kinase: coaX.

Modules complete in this genome
- Valine/isoleucine biosynthesis, pyruvate => valine / 2-oxobutanoate => isoleucine (M00019)
- Coenzyme A biosynthesis, pantothenate => CoA (M00120)
